Pathway: Microbial metabolism in diverse environments - Aeromicrobium senzhongii (part 2 of 2)
KEGG pathway asez01120
Organism: Aeromicrobium senzhongii (Prokaryotes > Bacteria > Actinomycetota > Aeromicrobium)
Derived from the reference map by orthology, which does not show that the pathway is active here.

## Further reactions
  4-Phospho-L-aspartate <=> L-Aspartate 4-semialdehyde. L-Aspartate 4-semialdehyde + Orthophosphate + NADP+ <=> 4-Phospho-L-aspartate + NADPH + H+ (R02291, EC 1.2.1.11). Catalysed by aspartate-semialdehyde dehydrogenase: H9L21_00560.
  Ascorbate <=> L-Ascorbate 6-phosphate. Protein N(pi)-phospho-L-histidine + Ascorbate <=> Protein histidine + L-Ascorbate 6-phosphate (R07671, EC 2.7.1.194). Catalysed by ascorbate PTS system EIIA or EIIAB component: H9L21_13705; ascorbate PTS system EIIB component: H9L21_13700; ascorbate PTS system EIIC component: H9L21_13695.
  Glycerone <=> Glycerone phosphate. ATP + Glycerone <=> ADP + Glycerone phosphate (R01011, EC 2.7.1.29). Catalysed by triose/dihydroxyacetone kinase / FAD-AMP lyase (cyclizing): H9L21_03915.
  D-Fructose 6-phosphate <=> D-Fructose 1,6-bisphosphate. ATP + D-Fructose 6-phosphate <=> ADP + D-Fructose 1,6-bisphosphate (R00756, EC 2.7.1.11). Catalysed by 6-phosphofructokinase 1: H9L21_14440.
  2-Oxo-2,3-dihydrofuran-5-acetate <=> 3-Oxoadipate. 2-Oxo-2,3-dihydrofuran-5-acetate + H2O <=> 3-Oxoadipate (R02991, EC 3.1.1.24). Catalysed by 3-oxoadipate enol-lactonase: H9L21_14475.
  (Z)-But-2-ene-1,2,3-tricarboxylate <=> (2S,3R)-3-Hydroxybutane-1,2,3-tricarboxylate. (2S,3R)-3-Hydroxybutane-1,2,3-tricarboxylate <=> (Z)-But-2-ene-1,2,3-tricarboxylate + H2O (R04425, EC 4.2.1.99). Catalysed by aconitate hydratase A / 2-methylisocitrate dehydratase: acnA.
  Acetaldehyde <=> Acetate. Acetaldehyde + NAD+ + H2O <=> Acetate + NADH + H+ (R00710, EC 1.2.1.3). Catalysed by aldehyde dehydrogenase (NAD+): H9L21_12655.
  Succinate <=> Succinyl-CoA. Succinyl-CoA + Acetate <=> Acetyl-CoA + Succinate (R10343, EC 2.8.3.18). Catalysed by succinyl-CoA:acetate CoA-transferase: H9L21_06395.
  Fumarate + Acetoacetate <=> 4-Fumarylacetoacetate. Acetoacetate + Fumarate <=> 4-Fumarylacetoacetate + H2O (R01364, EC 3.7.1.2). Catalysed by fumarylacetoacetase: fahA (H9L21_09410).
  Pyruvate <=> Phosphoenolpyruvate. ATP + Pyruvate <=> ADP + Phosphoenolpyruvate (R00200, EC 2.7.1.40). Catalysed by pyruvate kinase: pyk (H9L21_09180).
  Phosphoenolpyruvate <=> Enolpyruvoyl-2-diphospho-5'-guanosine. Phosphoenolpyruvate + GTP <=> Enolpyruvoyl-2-diphospho-5'-guanosine + Diphosphate (R12646, EC 2.7.7.105). Catalysed by 2-phospho-L-lactate/phosphoenolpyruvate guanylyltransferase: cofC.
  Enolpyruvoyl-2-diphospho-5'-guanosine + 7,8-Didemethyl-8-hydroxy-5-deazariboflavin <=> Dehydro coenzyme F420-0. Enolpyruvoyl-2-diphospho-5'-guanosine + 7,8-Didemethyl-8-hydroxy-5-deazariboflavin <=> GMP + Dehydro coenzyme F420-0 (R12648, EC 2.7.8.28). Catalysed by LPPG:FO 2-phospho-L-lactate transferase: cofD.
  Dehydro coenzyme F420-0 <=> Coenzyme F420-0. Coenzyme F420-0 + FMN <=> Dehydro coenzyme F420-0 + Reduced FMN (R12720, EC 1.3.8.17). Catalysed by dehydro coenzyme F420 reductase / coenzyme F420-0:L-glutamate ligase / coenzyme F420-1:gamma-L-glutamate ligase: cofE.
  Pyruvate <=> Acetyl-CoA. Pyruvate + CoA + NAD+ <=> Acetyl-CoA + CO2 + NADH + H+ (R00209, EC 1.2.1.104). Catalysed by pyruvate dehydrogenase E1 component: aceE (H9L21_05400); dihydrolipoyl dehydrogenase: lpdA (H9L21_05735); pyruvate dehydrogenase E2 component (dihydrolipoyllysine-residue acetyltransferase): sucB (H9L21_05730).
  Succinate semialdehyde <=> Succinate. Succinate semialdehyde + NAD+ + H2O <=> Succinate + NADH + H+ (R00713, EC 1.2.1.16). Catalysed by succinate-semialdehyde dehydrogenase / glutarate-semialdehyde dehydrogenase: H9L21_03090, H9L21_14920.
  Succinate semialdehyde <=> Succinate. Succinate semialdehyde + NADP+ + H2O <=> Succinate + NADPH + H+ (R00714, EC 1.2.1.16, 1.2.1.79). Catalysed by succinate-semialdehyde dehydrogenase / glutarate-semialdehyde dehydrogenase: H9L21_03090, H9L21_14920.
  (S)-3-Hydroxybutanoyl-CoA <=> Acetoacetyl-CoA. (S)-3-Hydroxybutanoyl-CoA + NADP+ <=> Acetoacetyl-CoA + NADPH + H+ (R01976, EC 1.1.1.157). Catalysed by 3-hydroxybutyryl-CoA dehydrogenase: H9L21_10370, H9L21_13810.
  Oxaloacetate <=> Phosphoenolpyruvate. GTP + Oxaloacetate <=> GDP + Phosphoenolpyruvate + CO2 (R00431, EC 4.1.1.32). Catalysed by phosphoenolpyruvate carboxykinase (GTP): H9L21_07770.
  Oxaloacetate <=> Phosphoenolpyruvate. ITP + Oxaloacetate <=> IDP + Phosphoenolpyruvate + CO2 (R00726, EC 4.1.1.32). Catalysed by phosphoenolpyruvate carboxykinase (GTP): H9L21_07770.
  L-Glutamate <=> L-Glutamine. 2 L-Glutamate + NADP+ <=> L-Glutamine + 2-Oxoglutarate + NADPH + H+ (R00114, EC 1.4.1.13). Catalysed by glutamate synthase (NADPH) large chain: gltB; glutamate synthase (NADPH) small chain: H9L21_09185.
  2-Oxoglutarate <=> Succinyl-CoA. 2-Oxoglutarate + CoA + NAD+ <=> Succinyl-CoA + CO2 + NADH + H+ (R08549, EC 1.2.1.105). Catalysed by dihydrolipoyl dehydrogenase: lpdA; multifunctional 2-oxoglutarate metabolism enzyme: H9L21_10605.
  L-Glutamate <=> 4-Aminobutanoate. L-Glutamate <=> 4-Aminobutanoate + CO2 (R00261, EC 4.1.1.15). Catalysed by glutamate decarboxylase: H9L21_07685.
  L-Glutamate <=> L-Glutamyl-tRNA(Glu). tRNA(Glu) + L-Glutamate + ATP <=> L-Glutamyl-tRNA(Glu) + Diphosphate + AMP (R05578, EC 6.1.1.17). Catalysed by glutamyl-tRNA synthetase: gluQRS (H9L21_01520), H9L21_05095.
  L-Glutamyl-tRNA(Glu) <=> (S)-4-Amino-5-oxopentanoate. L-Glutamyl-tRNA(Glu) + NADPH + H+ <=> (S)-4-Amino-5-oxopentanoate + tRNA(Glu) + NADP+ (R04109, EC 1.2.1.70). Catalysed by glutamyl-tRNA reductase: H9L21_01935.
  (S)-4-Amino-5-oxopentanoate <=> 5-Aminolevulinate. 5-Aminolevulinate <=> (S)-4-Amino-5-oxopentanoate (R02272, EC 5.4.3.8). Catalysed by glutamate-1-semialdehyde 2,1-aminomutase: hemL (H9L21_01955).
  5-Aminolevulinate <=> Porphobilinogen. 2 5-Aminolevulinate <=> Porphobilinogen + 2 H2O (R00036, EC 4.2.1.24). Catalysed by porphobilinogen synthase: hemB (H9L21_01950).
  Porphobilinogen <=> Hydroxymethylbilane. 4 Porphobilinogen + H2O <=> Hydroxymethylbilane + 4 Ammonia (R00084, EC 2.5.1.61). Catalysed by hydroxymethylbilane synthase: hemC (H9L21_01940).
  Hydroxymethylbilane <=> Uroporphyrinogen III. Hydroxymethylbilane <=> Uroporphyrinogen III + H2O (R03165, EC 4.2.1.75). Catalysed by uroporphyrinogen III methyltransferase / synthase: H9L21_01945.
  Uroporphyrinogen III <=> Precorrin 2. 2 S-Adenosyl-L-methionine + Uroporphyrinogen III <=> 2 S-Adenosyl-L-homocysteine + Precorrin 2 (R03194, EC 2.1.1.107). Catalysed by uroporphyrin-III C-methyltransferase / precorrin-2 dehydrogenase / sirohydrochlorin ferrochelatase: cobA (H9L21_07865); uroporphyrinogen III methyltransferase / synthase: H9L21_01945.
  Precorrin 2 <=> Sirohydrochlorin. Precorrin 2 + NAD+ <=> Sirohydrochlorin + NADH + H+ (R03947, EC 1.3.1.76). Catalysed by uroporphyrin-III C-methyltransferase / precorrin-2 dehydrogenase / sirohydrochlorin ferrochelatase: cobA.
  3-Phospho-D-glycerate <=> 3-Phosphonooxypyruvate. 3-Phospho-D-glycerate + NAD+ <=> 3-Phosphonooxypyruvate + NADH + H+ (R01513, EC 1.1.1.95). Catalysed by D-3-phosphoglycerate dehydrogenase / 2-oxoglutarate reductase: H9L21_00055, serA (H9L21_14875).
  D-Ribose 5-phosphate <=> 5-Phospho-alpha-D-ribose 1-diphosphate. ATP + D-Ribose 5-phosphate <=> AMP + 5-Phospho-alpha-D-ribose 1-diphosphate (R01049, EC 2.7.6.1). Catalysed by ribose-phosphate pyrophosphokinase: H9L21_03230, prs (H9L21_11940).
  Hydrogen sulfide + O-Acetyl-L-serine <=> Acetate + L-Cysteine. O-Acetyl-L-serine + Hydrogen sulfide <=> L-Cysteine + Acetate (R00897, EC 2.5.1.47). Catalysed by cysteine synthase: H9L21_02010.
  L-Serine <=> 5,10-Methylenetetrahydromethanopterin. L-Serine + 5,6,7,8-Tetrahydromethanopterin <=> 5,10-Methylenetetrahydromethanopterin + Glycine + H2O (R09099, EC 2.1.2.1). Catalysed by glycine hydroxymethyltransferase: H9L21_00205.
  2-Phospho-D-glycerate <=> 3-Phospho-D-glycerate (R01518, EC 5.4.2.11). Catalysed by 2,3-bisphosphoglycerate-dependent phosphoglycerate mutase: H9L21_13355.
  alpha-D-Glucose 6-phosphate <=> beta-D-Fructose 6-phosphate (R02740, EC 5.3.1.9). Catalysed by glucose-6-phosphate isomerase: H9L21_08610.
  Homogentisate <=> 4-Maleylacetoacetate. Homogentisate + Oxygen <=> 4-Maleylacetoacetate (R02519, EC 1.13.11.5). Catalysed by homogentisate 1,2-dioxygenase: H9L21_09420.
  D-Gluconic acid <=> 6-Phospho-D-gluconate. ATP + D-Gluconic acid <=> ADP + 6-Phospho-D-gluconate (R01737, EC 2.7.1.12). Catalysed by gluconokinase: H9L21_07540.
  L-Aspartate 4-semialdehyde <=> (2S,4S)-4-Hydroxy-2,3,4,5-tetrahydrodipicolinate. L-Aspartate 4-semialdehyde + Pyruvate <=> (2S,4S)-4-Hydroxy-2,3,4,5-tetrahydrodipicolinate + H2O (R10147, EC 4.3.3.7). Catalysed by 4-hydroxy-tetrahydrodipicolinate synthase: dapA (H9L21_09295).
  3-Hydroxypimeloyl-CoA <=> 3-Oxopimeloyl-CoA. 3-Hydroxypimeloyl-CoA + NAD+ <=> 3-Oxopimeloyl-CoA + NADH + H+ (R05305, EC 1.1.1.35). Catalysed by 3-hydroxyacyl-CoA dehydrogenase / enoyl-CoA hydratase / 3-hydroxybutyryl-CoA epimerase: H9L21_14665.
  Urate <=> 5-Hydroxyisourate. Urate + Oxygen + H2O <=> 5-Hydroxyisourate + Hydrogen peroxide (R02106, EC 1.7.3.3). Catalysed by urate oxidase: pucL (H9L21_04730).
  5-Hydroxyisourate <=> 5-Hydroxy-2-oxo-4-ureido-2,5-dihydro-1H-imidazole-5-carboxylate. 5-Hydroxyisourate + H2O <=> 5-Hydroxy-2-oxo-4-ureido-2,5-dihydro-1H-imidazole-5-carboxylate (R06601, EC 3.5.2.17). Catalysed by 5-hydroxyisourate hydrolase: uraH (H9L21_04725).
  5-Hydroxy-2-oxo-4-ureido-2,5-dihydro-1H-imidazole-5-carboxylate <=> (S)-Allantoin. 5-Hydroxy-2-oxo-4-ureido-2,5-dihydro-1H-imidazole-5-carboxylate <=> (S)-Allantoin + CO2 (R06604, EC 4.1.1.97). Catalysed by 2-oxo-4-hydroxy-4-carboxy-5-ureidoimidazoline decarboxylase: uraD (H9L21_04720).
  (S)-Allantoin <=> Allantoate. (S)-Allantoin + H2O <=> Allantoate (R02425, EC 3.5.2.5). Catalysed by allantoinase: allB (H9L21_04735).
  Urea <=> HCO3- + Ammonia. Urea + 2 H2O <=> HCO3- + 2 Ammonia (R13420, EC 3.5.1.5). Catalysed by urease subunit alpha: H9L21_10790; urease subunit beta: ureB (H9L21_10795); urease subunit gamma: H9L21_10800.
  Ammonia <=> L-Glutamine. ATP + L-Glutamate + Ammonia <=> ADP + Orthophosphate + L-Glutamine (R00253, EC 6.3.1.2). Catalysed by glutamine synthetase: glnT (H9L21_01685), H9L21_05525, glnA (H9L21_05675).
  Allantoate <=> (S)-Ureidoglycine. Allantoate + H2O <=> (S)-Ureidoglycine + Ammonia + CO2 (R02423, EC 3.5.3.9). Catalysed by allantoate deiminase: H9L21_04745.
  1,3,7-Trimethyluric acid <=> 3,6,8-Trimethylallantoin. 1,3,7-Trimethyluric acid + Oxygen + 2 H2O <=> 3,6,8-Trimethylallantoin + CO2 + Hydrogen peroxide (R07981, EC 1.7.3.3). Catalysed by urate oxidase: pucL.
  Acrylic acid <=> Acrylamide. Acrylic acid + Ammonia <=> Acrylamide + H2O (R05551, EC 3.5.1.4). Catalysed by amidase: H9L21_04715, H9L21_05260, H9L21_13990.
  O-Succinyl-L-homoserine + Hydrogen sulfide <=> L-Homocysteine + Succinate (R01288, EC 2.5.1.48). Catalysed by cystathionine gamma-synthase: H9L21_05235, H9L21_06445.
  Thiosulfate <=> Sulfite. Thiosulfate + Cyanide ion <=> Sulfite + Thiocyanate (R01931, EC 2.8.1.1). Catalysed by thiosulfate/3-mercaptopyruvate sulfurtransferase: H9L21_01390, H9L21_04100.
  D-Glucose 1-phosphate <=> UDP-glucose. UTP + D-Glucose 1-phosphate <=> Diphosphate + UDP-glucose (R00289, EC 2.7.7.9). Catalysed by UTP--glucose-1-phosphate uridylyltransferase: H9L21_03110.
  UDP-glucose <=> UDP-glucuronate. UDP-glucose + H2O + 2 NAD+ <=> UDP-glucuronate + 2 NADH + 2 H+ (R00286, EC 1.1.1.22). Catalysed by UDPglucose 6-dehydrogenase: H9L21_14720.
  O-Phospho-L-serine <=> L-Serine. O-Phospho-L-serine + H2O <=> L-Serine + Orthophosphate (R00582, EC 3.1.3.3). Catalysed by phosphoserine phosphatase: serB (H9L21_08475).
  D-Fructose 1-phosphate <=> Glycerone phosphate. D-Fructose 1-phosphate <=> Glycerone phosphate + D-Glyceraldehyde (R02568, EC 4.1.2.13). Catalysed by fructose-bisphosphate aldolase, class II: fbaA.
  beta-D-Glucose <=> D-Glucono-1,5-lactone. beta-D-Glucose + NAD+ <=> D-Glucono-1,5-lactone + NADH + H+ (R01520, EC 1.1.1.47). Catalysed by glucose 1-dehydrogenase: H9L21_11700.
  beta-D-Glucose <=> D-Glucono-1,5-lactone. beta-D-Glucose + NADP+ <=> D-Glucono-1,5-lactone + NADPH + H+ (R01521, EC 1.1.1.47). Catalysed by glucose 1-dehydrogenase: H9L21_11700.
  beta-D-Glucose <=> beta-D-Glucose 6-phosphate. ATP + beta-D-Glucose <=> ADP + beta-D-Glucose 6-phosphate (R01600, EC 2.7.1.2). Catalysed by glucokinase: H9L21_05915.
  beta-D-Glucose <=> beta-D-Glucose 6-phosphate. Polyphosphate + beta-D-Glucose <=> Polyphosphate + beta-D-Glucose 6-phosphate (R02187, EC 2.7.1.63). Catalysed by polyphosphate glucokinase: H9L21_15205.
  alpha-D-Glucose <=> alpha-D-Glucose 6-phosphate. ATP + alpha-D-Glucose <=> ADP + alpha-D-Glucose 6-phosphate (R01786, EC 2.7.1.2). Catalysed by glucokinase: H9L21_05915.
  alpha-D-Glucose <=> alpha-D-Glucose 6-phosphate. Polyphosphate + alpha-D-Glucose <=> Polyphosphate + alpha-D-Glucose 6-phosphate (R02189, EC 2.7.1.63). Catalysed by polyphosphate glucokinase: H9L21_15205.
  D-Glucose 1-phosphate <=> alpha-D-Glucose 6-phosphate (R00959, EC 5.4.2.2). Catalysed by phosphoglucomutase: H9L21_01610.
  Butanoyl-CoA <=> Crotonoyl-CoA. Butanoyl-CoA + NADP+ <=> Crotonoyl-CoA + NADPH + H+ (R09738, EC 1.3.1.86). Catalysed by crotonyl-CoA reductase: ccrA (H9L21_10350).
  Benzoyl phosphate <=> Benzoate. Benzoyl phosphate + H2O <=> Benzoate + Orthophosphate (R01421, EC 3.6.1.7). Catalysed by acylphosphatase: H9L21_04255.
  Cholesterol <=> Cholest-4-en-3-one. Cholesterol + Oxygen <=> Cholest-4-en-3-one + Hydrogen peroxide (R01459, EC 1.1.3.6). Catalysed by cholesterol oxidase: H9L21_03095, H9L21_11215, H9L21_13920.
  Pyridoxamine <=> Pyridoxal. Pyridoxamine + H2O + Oxygen <=> Pyridoxal + Ammonia + Hydrogen peroxide (R01710, EC 1.4.3.5). Catalysed by pyridoxamine 5'-phosphate oxidase: pdxH (H9L21_13025).
  Pyridoxine <=> Pyridoxal. Pyridoxine + Oxygen <=> Pyridoxal + Hydrogen peroxide (R01711, EC 1.4.3.5). Catalysed by pyridoxamine 5'-phosphate oxidase: pdxH.
  L-Homoserine <=> O-Phospho-L-homoserine. ATP + L-Homoserine <=> ADP + O-Phospho-L-homoserine (R01771, EC 2.7.1.39). Catalysed by homoserine kinase: H9L21_10505.
  O-Phospho-L-homoserine <=> L-Threonine. O-Phospho-L-homoserine + H2O <=> L-Threonine + Orthophosphate (R01466, EC 4.2.3.1). Catalysed by threonine synthase: H9L21_10510, H9L21_13190.
  L-Homoserine <=> L-Aspartate 4-semialdehyde. L-Homoserine + NAD+ <=> L-Aspartate 4-semialdehyde + NADH + H+ (R01773, EC 1.1.1.3). Catalysed by homoserine dehydrogenase: H9L21_10515.
  L-Homoserine <=> L-Aspartate 4-semialdehyde. L-Homoserine + NADP+ <=> L-Aspartate 4-semialdehyde + NADPH + H+ (R01775, EC 1.1.1.3). Catalysed by homoserine dehydrogenase: H9L21_10515.
  L-Homoserine <=> O-Succinyl-L-homoserine. Succinyl-CoA + L-Homoserine <=> CoA + O-Succinyl-L-homoserine (R01777, EC 2.3.1.46). Catalysed by homoserine O-acetyltransferase/O-succinyltransferase: H9L21_01680, H9L21_14450.
  Androstenedione <=> Androsta-1,4-diene-3,17-dione. Androstenedione + Acceptor <=> Androsta-1,4-diene-3,17-dione + Reduced acceptor (R09884, EC 1.3.99.4). Catalysed by 3-oxosteroid 1-dehydrogenase: H9L21_07655.
  (S)-Lactate <=> Pyruvate. (S)-Lactate + NAD+ <=> Pyruvate + NADH + H+ (R00703, EC 1.1.1.27). Catalysed by L-lactate dehydrogenase: H9L21_07575.
  N-Succinyl-LL-2,6-diaminoheptanedioate <=> LL-2,6-Diaminoheptanedioate. N-Succinyl-LL-2,6-diaminoheptanedioate + H2O <=> Succinate + LL-2,6-Diaminoheptanedioate (R02734, EC 3.5.1.18). Catalysed by succinyl-diaminopimelate desuccinylase: H9L21_11870.
  LL-2,6-Diaminoheptanedioate <=> meso-2,6-Diaminoheptanedioate (R02735, EC 5.1.1.7). Catalysed by diaminopimelate epimerase: H9L21_06240.
  meso-2,6-Diaminoheptanedioate <=> L-Lysine. meso-2,6-Diaminoheptanedioate <=> L-Lysine + CO2 (R00451, EC 4.1.1.20). Catalysed by diaminopimelate decarboxylase: lysA (H9L21_10530).
  D-Fructose <=> D-Fructose 1-phosphate. Protein N(pi)-phospho-L-histidine + D-Fructose <=> Protein histidine + D-Fructose 1-phosphate (R03232, EC 2.7.1.202). Catalysed by fructose PTS system EIIBC or EIIC component: H9L21_14595.
  D-Allose 6-phosphate <=> D-Allulose 6-phosphate (R09030, EC 5.3.1.6). Catalysed by ribose 5-phosphate isomerase B: H9L21_03570.
  3-Hydroxy-3-(4-methylpent-3-en-1-yl)glutaryl-CoA <=> 7-Methyl-3-oxo-6-octenoyl-CoA. 3-Hydroxy-3-(4-methylpent-3-en-1-yl)glutaryl-CoA <=> 7-Methyl-3-oxo-6-octenoyl-CoA + Acetate (R08090, EC 4.1.3.4). Catalysed by hydroxymethylglutaryl-CoA lyase: H9L21_00365.
  (2E)-5-Methylhexa-2,4-dienoyl-CoA <=> 3-Hydroxy-5-methylhex-4-enoyl-CoA. (2E)-5-Methylhexa-2,4-dienoyl-CoA + H2O <=> 3-Hydroxy-5-methylhex-4-enoyl-CoA (R08093, EC 4.2.1.17). Catalysed by enoyl-CoA hydratase: H9L21_10300, H9L21_14180; 3-hydroxyacyl-CoA dehydrogenase / enoyl-CoA hydratase / 3-hydroxybutyryl-CoA epimerase: H9L21_14665.
  3-Hydroxy-5-methylhex-4-enoyl-CoA <=> 5-Methyl-3-oxo-4-hexenoyl-CoA. 3-Hydroxy-5-methylhex-4-enoyl-CoA + NAD+ <=> 5-Methyl-3-oxo-4-hexenoyl-CoA + NADH + H+ (R08094, EC 1.1.1.35). Catalysed by 3-hydroxyacyl-CoA dehydrogenase / enoyl-CoA hydratase / 3-hydroxybutyryl-CoA epimerase: H9L21_14665.
  O-Phospho-L-serine <=> 3-Phosphonooxypyruvate. O-Phospho-L-serine + 2-Oxoglutarate <=> 3-Phosphonooxypyruvate + L-Glutamate (R04173, EC 2.6.1.52). Catalysed by phosphoserine aminotransferase: H9L21_13075.
  2,3,4,5-Tetrahydrodipicolinate <=> (2S,4S)-4-Hydroxy-2,3,4,5-tetrahydrodipicolinate. 2,3,4,5-Tetrahydrodipicolinate + NAD+ + H2O <=> (2S,4S)-4-Hydroxy-2,3,4,5-tetrahydrodipicolinate + NADH + H+ (R04198, EC 1.17.1.8). Catalysed by 4-hydroxy-tetrahydrodipicolinate reductase: H9L21_09355.
  2,3,4,5-Tetrahydrodipicolinate <=> (2S,4S)-4-Hydroxy-2,3,4,5-tetrahydrodipicolinate. 2,3,4,5-Tetrahydrodipicolinate + NADP+ + H2O <=> (2S,4S)-4-Hydroxy-2,3,4,5-tetrahydrodipicolinate + NADPH + H+ (R04199, EC 1.17.1.8). Catalysed by 4-hydroxy-tetrahydrodipicolinate reductase: H9L21_09355.
  2,3,4,5-Tetrahydrodipicolinate <=> N-Succinyl-2-L-amino-6-oxoheptanedioate. Succinyl-CoA + 2,3,4,5-Tetrahydrodipicolinate + H2O <=> CoA + N-Succinyl-2-L-amino-6-oxoheptanedioate (R04365, EC 2.3.1.117). Catalysed by 2,3,4,5-tetrahydropyridine-2,6-dicarboxylate N-succinyltransferase: dapD (H9L21_04065).
  N-Succinyl-LL-2,6-diaminoheptanedioate <=> N-Succinyl-2-L-amino-6-oxoheptanedioate. N-Succinyl-LL-2,6-diaminoheptanedioate + 2-Oxoglutarate <=> N-Succinyl-2-L-amino-6-oxoheptanedioate + L-Glutamate (R04475, EC 2.6.1.17). Catalysed by acetylornithine/N-succinyldiaminopimelate aminotransferase: H9L21_09885; N-succinyldiaminopimelate aminotransferase: H9L21_01090.
  Chloroacetaldehyde <=> Chloroacetic acid. Chloroacetaldehyde + NAD+ + H2O <=> Chloroacetic acid + NADH + H+ (R05286, EC 1.2.1.3). Catalysed by aldehyde dehydrogenase (NAD+): H9L21_12655.
  trans-3-Chloroallyl aldehyde <=> trans-3-Chloroacrylic acid. trans-3-Chloroallyl aldehyde + H2O <=> trans-3-Chloroacrylic acid + 2 H+ (R05237, EC 1.2.1.3). Catalysed by aldehyde dehydrogenase (NAD+): H9L21_12655.
  cis-3-Chloroallyl aldehyde <=> cis-3-Chloroacrylic acid. cis-3-Chloroallyl aldehyde + H2O <=> cis-3-Chloroacrylic acid + 2 H+ (R05238, EC 1.2.1.3). Catalysed by aldehyde dehydrogenase (NAD+): H9L21_12655.
  Phenylpropanoate <=> cis-3-(Carboxy-ethyl)-3,5-cyclo-hexadiene-1,2-diol. Phenylpropanoate + Oxygen + NADH + H+ <=> cis-3-(Carboxy-ethyl)-3,5-cyclo-hexadiene-1,2-diol + NAD+ (R06782, EC 1.14.12.19). Catalysed by 3-phenylpropionate/trans-cinnamate dioxygenase ferredoxin component: H9L21_08520.
  Trimethylamine N-oxide <=> Trimethylamine. Trimethylamine + NADPH + H+ + Oxygen <=> Trimethylamine N-oxide + NADP+ + H2O (R05623, EC 1.14.13.148). Catalysed by trimethylamine monooxygenase: H9L21_03030.
  2-Phenylacetamide <=> Phenylacetic acid. 2-Phenylacetamide + H2O <=> Phenylacetic acid + Ammonia (R02540, EC 3.5.1.4). Catalysed by amidase: H9L21_04715, H9L21_05260, H9L21_13990.
  Thiobenzamide <=> Thiobenzamide S-oxide. Thiobenzamide + Oxygen + NADPH + H+ <=> Thiobenzamide S-oxide + NADP+ + H2O (R07836, EC 1.14.13.-). Catalysed by monooxygenase: H9L21_12050, H9L21_13720.
  Thiobenzamide S-oxide <=> Thiobenzamide S,S-dioxide. Thiobenzamide S-oxide + NADPH + H+ + Oxygen <=> Thiobenzamide S,S-dioxide + NADP+ + H2O (R07837, EC 1.14.13.-). Catalysed by monooxygenase: H9L21_12050, H9L21_13720.
  Benzamide <=> Benzoate. Benzamide + H2O <=> Benzoate + Ammonia (R05590, EC 3.5.1.4). Catalysed by amidase: H9L21_04715, H9L21_05260, H9L21_13990.
  Methanesulfonic acid <=> Sulfite. Methanesulfonic acid + Reduced FMN + Oxygen <=> FMN + Sulfite + H2O + Formaldehyde (R10206, EC 1.14.14.34, 1.14.14.5). Catalysed by FMN reductase: H9L21_00715, H9L21_05175.

## Modules complete in this genome
  Pentose phosphate pathway (Pentose phosphate cycle) (M00004)
  Pentose phosphate pathway, oxidative phase, glucose-6P => ribulose-5P (M00006)
  Pentose phosphate pathway, non-oxidative phase, fructose-6P => ribose-5P (M00007)
  CAM (Crassulacean acid metabolism), dark (M00168)

## Related pathways
  Glycolysis / Gluconeogenesis; Citrate cycle (TCA cycle); Pentose phosphate pathway; Fructose and mannose metabolism; Ascorbate and aldarate metabolism; Purine metabolism; Glycine, serine and threonine metabolism; Lysine biosynthesis; Lysine degradation; Tyrosine metabolism; Phenylalanine metabolism; Benzoate degradation; Inositol phosphate metabolism; Pyruvate metabolism; Chloroalkane and chloroalkene degradation; Aminobenzoate degradation; Glyoxylate and dicarboxylate metabolism; Styrene degradation; Methane metabolism; Carbon fixation by Calvin cycle; Other carbon fixation pathways; Vitamin B6 metabolism; Nicotinate and nicotinamide metabolism; Pinene, camphor and geraniol degradation; Nitrogen metabolism; Sulfur metabolism; Caprolactam degradation; Steroid degradation
